AGORA2 Streptococcus agalactiae GB00111: Methionine and cysteine metabolism
Organism: Streptococcus agalactiae GB00111
24 reactions and 28 genes.

1. homoserine O-trans-acetylase, EC 2.3.1.31
   Acetyl-CoA + L-homoserine <-> O-Acetyl-L-homoserine + CoA  (cytosol)
   MetaNetX MNXR3046

2. O-Acetyl-L-homoserine acetate-lyase, EC 2.5.1.49
   O-Acetyl-L-homoserine + Reduced thioredoxin + thiosulfate(2-) <-> Acetate + H+ + L-homocysteine + Sulfite + Oxidized thioredoxin  (cytosol)
   MetaNetX MNXR93985

3. cysteine synthase (Thiosulfate), EC 2.5.1.47
   O-Acetyl-L-serine + Reduced thioredoxin + thiosulfate(2-) <-> Acetate + L-cysteine + H+ + Sulfite + Oxidized thioredoxin  (cytosol)
   Genes: SAG0311_RS111910
   MetaNetX MNXR82091

4. Cysteine Desulfhydrase, EC 4.4.1.1
   L-cysteine + H2O -> Hydrogen sulfide + Ammonium + Pyruvate  (cytosol)
   Genes: SAG0311_RS116905
   MetaNetX MNXR82085

5. cysteine synthase, EC 2.5.1.47
   O-Acetyl-L-serine + Hydrogen sulfide -> Acetate + L-cysteine + H+  (cytosol)
   Genes: 1154902.3.1924_5.peg
   MetaNetX MNXR30965

6. 3-sulfolactate bisulfite-lyase
   3-Sulfolactate <-> H+ + Pyruvate + Sulfite  (cytosol)
   Genes: WP_001116201.1 or SAG0311_RS120275

7. 3-Mercaptopyruvate:Cyanide Sulfurtransferase, EC 2.8.1.2
   3-mercaptopyruvate + Sulfite -> Pyruvate + thiosulfate(2-)  (cytosol)
   Genes: SAG0311_RS113680 or WP_000009965.1
   Rhea 21743; KEGG R03105

8. L-methionine-S-oxide reductase, reversible, EC 1.8.4.13, 1.8.4.14
   L-Methionine Sulfoxide + Reduced thioredoxin <-> H2O + L-methionine + Oxidized thioredoxin  (cytosol)
   Genes: SAG0311_RS120145
   MetaNetX MNXR83306

9. Methionine Adenosyltransferase, EC 2.5.1.6
   ATP + H2O + L-methionine -> S-Adenosyl-L-methionine + phosphate + Diphosphate  (cytosol)
   Genes: SAG0311_RS117275
   Rhea 21083; KEGG R00177; MetaNetX MNXR101407

10. Methyltransferase, EC 2.1.1.-
   5 Methyltetrahydropteroyltri L glutamate + S-Adenosyl-L-homocysteine + H+ <-> S-Adenosyl-L-methionine + Tetrahydropteroyltri L glutamate  (cytosol)
   Genes: SAG0311_RS120555
   MetaNetX MNXR29256

11. S-adenosyl-L-methionine:S-adenosyl-L-methionine 3-amino-3-carboxypropyltransferase
   3 S-Adenosyl-L-methionine <-> 3 5-Methylthioadenosine + 4 H+ + Nicotianamine  (cytosol)
   Genes: SAG0311_RS111910

12. homocysteine S-methyltransferase, EC 2.1.1.10
   S-Adenosyl-L-methionine + L-homocysteine -> S-Adenosyl-L-homocysteine + H+ + L-methionine  (cytosol)
   Genes: 1154902.3.1804.peg
   MetaNetX MNXR2929

13. Adenosylhomocysteinase, EC 3.3.1.1
   S-Adenosyl-L-homocysteine + H2O <-> Adenosine + L-homocysteine  (cytosol)
   Genes: SAG0311_RS112900 or WP_000128170.1 or WP_000158744.1
   MetaNetX MNXR578

14. Cystathionine Beta-Synthase, EC 4.2.1.22
   L-homocysteine + L-serine -> L-cystathionine + H2O  (cytosol)
   Genes: 1154902.3.1924_5.peg
   Rhea 10115; KEGG R01290; MetaNetX MNXR97019

15. cystathionine b-lyase, EC 4.4.1.8
   L-cystathionine + H2O -> L-homocysteine + Ammonium + Pyruvate  (cytosol)
   Genes: 1154902.3.864_18.peg
   MetaNetX MNXR93712

16. Homocysteine Methyltransferase, EC 2.1.1.10
   L-homocysteine + S-Methyl-L-methionine -> H+ + 2 L-methionine  (cytosol)
   Genes: WP_000532340.1 or SAG0311_RS112460
   MetaNetX MNXR2930

17. 5-MethyltetrahydrofolateL-homocysteine S-methyltransferase, EC 2.1.1.13
   5-Methyltetrahydrofolate + L-homocysteine <-> H+ + L-methionine + 5,6,7,8-Tetrahydrofolate  (cytosol)
   MetaNetX MNXR3495

18. 5 methyltetrahydropteroyltriglutamate homocysteine S methyltransferase, EC 2.1.1.14
   5 Methyltetrahydropteroyltri L glutamate + L-homocysteine -> L-methionine + Tetrahydropteroyltri L glutamate  (cytosol)
   Genes: 1154902.3.102_18.peg
   MetaNetX MNXR7613

19. S-adenosylhomocysteine nucleosidase reversible, EC 3.2.2.9
   S-Adenosyl-L-homocysteine + H2O <-> Adenine + S-Ribosyl-L-homocysteine  (cytosol)
   Genes: SAG0311_RS120460 and SAG0311_RS120460
   MetaNetX MNXR579

20. S-ribosylhomocysteine cleavage enzyme, EC 4.4.1.21
   S-Ribosyl-L-homocysteine -> 4,5-dihydroxy-2,3-pentanedione + L-homocysteine  (cytosol)
   Genes: SAG0311_RS111540 or WP_000159882.1
   MetaNetX MNXR4623

21. 3-Mercaptolactate:NAD+ Oxidoreductase, EC 1.1.1.27
   3-Mercaptolactate + NAD+ <-> H+ + 3-mercaptopyruvate + NADH  (cytosol)
   Genes: SAG0311_RS115070 or WP_000197055.1 or SAG0311_RS115430 or QOR44_RS04470 [WP_000127487.1]
   MetaNetX MNXR69411

22. 3-Mercaptopyruvate Sulfurtransferase, EC 2.8.1.2
   hydrogen cyanide + 3-mercaptopyruvate -> H+ + Pyruvate + thiocyanate  (cytosol)
   Genes: SAG0311_RS113680 or WP_000009965.1
   KEGG R03106; MetaNetX MNXR101422

23. Serine acetyltransferase (EC 2.3.1.30)
   Acetyl-CoA + L-serine -> O-Acetyl-L-serine + CoA  (cytosol)
   Genes: 1154902.3.1386_1.peg
   MetaNetX MNXR4808

24. L-Serine Ammonia-Lyase Ec:4.3.1.17
   L-serine -> Ammonium + Pyruvate  (cytosol)
   Genes: SAG0311_RS118945 and SAG0311_RS118950
   MetaNetX MNXR84190

Genes: SAG0311_RS120555, SAG0311_RS112900, WP_000128170.1, WP_000158744.1, SAG0311_RS120460, SAG0311_RS111910, SAG0311_RS116905, 1154902.3.1924_5.peg, 1154902.3.864_18.peg, 1154902.3.1804.peg, WP_000532340.1, SAG0311_RS112460, SAG0311_RS113680, WP_000009965.1, SAG0311_RS115070, WP_000197055.1, SAG0311_RS115430, QOR44_RS04470, SAG0311_RS117275, SAG0311_RS120145, 1154902.3.102_18.peg, SAG0311_RS111540, WP_000159882.1, 1154902.3.1386_1.peg, WP_001116201.1, SAG0311_RS120275, SAG0311_RS118945, SAG0311_RS118950